Pyrimidine synthesis in Streptococcus pneumoniae 7533 05
Subsystem of AGORA2 Streptococcus pneumoniae 7533 05, a genome-scale metabolic model of Streptococcus pneumoniae 7533 05, version 2.01. It holds 22 reactions and 15 genes.

1. Carbamoyl-Phosphate Synthase (Glutamine-Hydrolysing), EC 6.3.5.5
   2 ATP + L-glutamine + H2O + Bicarbonate -> 2 ADP + Carbamoyl phosphate + L-glutamate + 2 H+ + phosphate  (cytosol)
   Genes: 760872.3.1214_1.peg or 760872.3.1215_4.peg
   Rhea 18636; KEGG R00575; MetaNetX MNXR96485

2. aspartate carbamoyltransferase, EC 2.1.3.2
   L-aspartate + Carbamoyl phosphate -> N-Carbamoyl-L-aspartate + H+ + phosphate  (cytosol)
   Genes: 760872.3.1216_5.peg
   Rhea 20016; KEGG R01397; MetaNetX MNXR96080

3. Dihydroorotase, EC 3.5.2.3
   (S)-dihydroorotate + H2O <-> N-Carbamoyl-L-aspartate + H+  (cytosol)
   Genes: 760872.3.1114_6.peg
   Rhea 24299; KEGG R01993; MetaNetX MNXR97428

4. CTP Synthase (Glutamine), EC 6.3.4.2
   ATP + L-glutamine + H2O + UTP -> ADP + CTP + L-glutamate + 2 H+ + phosphate  (cytosol)
   Genes: 760872.3.487_19.peg
   Rhea 26429; KEGG R00573; MetaNetX MNXR96945

5. Fumarate dependent DHORD, EC 1.3.98.1
   (S)-dihydroorotate + Fumarate -> Orotate + Succinate  (cytosol)
   Genes: 760872.3.734_9.peg

6. Orotidine-5-phosphate pyrophosphate phosphoribosyltransferase, EC 2.4.2.10
   Orotate + 5-Phospho-alpha-D-ribose 1-diphosphate -> Orotidine 5-phosphate + Diphosphate  (cytosol)
   Genes: 760872.3.672_13.peg
   MetaNetX MNXR69599

7. Orotidine-5-Phosphate Decarboxylase, EC 4.1.1.23
   H+ + Orotidine 5-phosphate -> CO2 + UMP  (cytosol)
   Genes: 760872.3.671_14.peg
   Rhea 11599; KEGG R00965; MetaNetX MNXR102190

8. Uridine Kinase (ATP:Uridine), EC 2.7.1.213, 2.7.1.48
   ATP + Uridine -> ADP + H+ + UMP  (cytosol)
   Genes: CN20_RS08970
   KEGG R00964; MetaNetX MNXR105162

9. cytidine kinase (dCTP:Cytidine), EC 2.7.1.48
   Cytidine + dCTP -> CMP + dCDP + H+  (cytosol)
   Genes: CN20_RS08970
   MetaNetX MNXR73903

10. cytidine kinase (dUTP:Cytidine), EC 2.7.1.48
   Cytidine + dUTP -> CMP + dUDP + H+  (cytosol)
   Genes: CN20_RS08970
   MetaNetX MNXR73904

11. cytidine kinase (dATP:Cytidine), EC 2.7.1.48
   Cytidine + dATP -> CMP + dADP + H+  (cytosol)
   Genes: CN20_RS08970
   MetaNetX MNXR59265

12. cytidine kinase (dGTP:Cytidine), EC 2.7.1.48
   Cytidine + dGTP -> CMP + dGDP + H+  (cytosol)
   Genes: CN20_RS08970
   MetaNetX MNXR73843

13. cytidine kinase (dTTP:Cytidine), EC 2.7.1.48
   Cytidine + dTTP -> CMP + dTDP + H+  (cytosol)
   Genes: CN20_RS08970
   MetaNetX MNXR73844

14. uridine kinase (GTP:Uridine), EC 2.7.1.48
   GTP + Uridine -> GDP + H+ + UMP  (cytosol)
   Genes: CN20_RS08970
   KEGG R00968; MetaNetX MNXR105163

15. uridine kinase (ITP:Uridine), EC 2.7.1.48
   ITP(3-) + Uridine -> H+ + IDP(3-) + UMP  (cytosol)
   Genes: CN20_RS08970
   KEGG R00970; MetaNetX MNXR105164

16. uridine kinase (UTP:Uridine), EC 2.7.1.48
   Uridine + UTP -> H+ + UDP + UMP  (cytosol)
   Genes: CN20_RS08970
   MetaNetX MNXR73712

17. uridine kinase (dCTP:Uridine), EC 2.7.1.48
   dCTP + Uridine -> dCDP + H+ + UMP  (cytosol)
   Genes: CN20_RS08970
   MetaNetX MNXR73895

18. uridine kinase (dUTP:Uridine), EC 2.7.1.48
   dUTP + Uridine -> dUDP + H+ + UMP  (cytosol)
   Genes: CN20_RS08970
   MetaNetX MNXR73896

19. uridine kinase (dATP:Uridine), EC 2.7.1.48
   dATP + Uridine -> dADP + H+ + UMP  (cytosol)
   Genes: CN20_RS08970
   MetaNetX MNXR59266

20. uridine kinase (dGTP:Uridine), EC 2.7.1.48
   dGTP + Uridine -> dGDP + H+ + UMP  (cytosol)
   Genes: CN20_RS08970
   MetaNetX MNXR73814

21. uridine kinase (dTTP:Uridine), EC 2.7.1.48
   dTTP + Uridine -> dTDP + H+ + UMP  (cytosol)
   Genes: CN20_RS08970
   MetaNetX MNXR73845

22. yUMP synthetase, EC 4.2.1.70
   alpha-D-Ribose 5-phosphate + uracil <-> H2O + Pseudouridine 5-phosphate  (cytosol)
   Genes: (CN20_RS08975 and CN20_RS10530) or (CN20_RS11720 and unknown genes and CN20_RS07750 and unknown gene and (CN20_RS04950 or CN20_RS06620))
   MetaNetX MNXR70083

Genes: 760872.3.1216_5.peg, 760872.3.1214_1.peg, 760872.3.1215_4.peg, 760872.3.487_19.peg, 760872.3.734_9.peg, 760872.3.1114_6.peg, 760872.3.671_14.peg, 760872.3.672_13.peg, CN20_RS08970, CN20_RS08975, CN20_RS10530, CN20_RS11720, CN20_RS07750, CN20_RS04950, CN20_RS06620